KBase model GCF_000024865.1: Exchange and demand reactions
Organism: Streptosporangium roseum DSM 43021
110 reactions.

Boundary reactions, extracellular space, leaves the system: Gly-Gln; ARSENOBETAINE; Amylotriose; BET; Gly-Cys; Cytosine; D-Mannitol; Ubiquinone-8; L-methionine R-oxide; Sulfoacetate; hexanesulfonate; Gly-Met; Taurine; Spermidine; Maltohexaose; L-Cysteate; gly-asp-L; Vitamin B12; N-Acetyl-D-glucosamine; Butyro-betaine; Gly-Phe; Ornithine; Thyminose; Glycerol-3-phosphate; Isethionate; Thiamin; D-Methionine; Sorbitol; Hg2+; Sucrose; Maltose; Nitrite; MOPS; Ala-His; Uracil; Ursin; Cys-Gly; H2S2O3; L-Valine; Ala-Gln; Cd2+; Cbl; L-alanylglycine; Ala-Leu; BIOT; L-Methionine S-oxide; L-Glutamate; GLUM; L-Arabinose; Pb; L-Methionine; Allantoin; Arsenate; CO2; Vitamin B12r; L-Arginine; Gly-Tyr; ala-L-asp-L; Gly-Leu; methanesulfonate; ala-L-glu-L; L-Lysine; Nitrate; gly-glu-L; met-L-ala-L; Xylose; L-Leucine; Ubiquinol-8; 4-Hydroxy-benzylalcohol; D-Ribose; Arsenite; gly-pro-L; Glycerol; PPi; Putrescine; TRHL; L-Proline; ethanesulfonate; Salicin; L-Isoleucine; Dulcose; D-Mannose; 2-Oxoglutarate; HYXN; butanesulfonate; Urea; ala-L-Thr-L; crotonobetaine; gly-asn-L; D-Fructose.
Boundary reactions, extracellular space, both ways: Ca2+; O2; H+; Sulfate; Cl-; Mn2+; fe3; K+; Co2+; Phosphate; Cu2+; Zn2+; Mg; D-Glucose; NH3; Na+; H2O.
Boundary reactions, cytosol, leaves the system: Biomass; glycogen(n-1); S-Adenosyl-4-methylthio-2-oxobutanoate.